One subsystem of Path2Models BMID000000141623, a genome-scale metabolic model of Halorubrum lacusprofundi (strain ATCC 49239 / DSM 5036 / JCM 8891 / ACAM 34): 1 reaction and 1 gene.
The model assigns no subsystems; reactions are grouped by the KEGG pathway of their KEGG reaction, so a group may be only a fragment of its pathway. Arrows are two-way because the pipeline did not curate directions.

1. dTTP:alpha-D-glucose-1-phosphate thymidylyltransferase, EC 2.7.7.24, 2.7.7.33
   H(+) + diphosphate(3-) + dTDP-alpha-D-glucose <-> H(+) + dTTP(3-) + alpha-D-glucose 1-phosphate(2-)  (intracellular)
   Genes: HLAC_RS08815

Subsystem: Polyketide sugar unit biosynthesis